# Nucleotide excision repair - Halomonas sp. 'Soap Lake #7'
KEGG pathway haso03420
Organism: Halomonas sp. 'Soap Lake #7' (Prokaryotes > Bacteria > other Gammaproteobacteria > Halomonas)
Derived from the reference map by orthology, which does not show that the pathway is active here.
Only part of this genome's gene assignments is listed here.
Class: Genetic Information Processing > Replication and repair

Genes
- ligA (B2G49_12775): DNA ligase (NAD(+)) LigA [K01972; EC 6.5.1.2]
- B2G49_19345: DNA ligase B [K01972; EC 6.5.1.2]
- B2G49_21565: DNA polymerase I [K02335; EC 2.7.7.7]
- B2G49_05525: DNA helicase UvrD [K03657; EC 5.6.2.4]
- B2G49_18515: DNA helicase II [K03657; EC 5.6.2.4]
- B2G49_19740: excinuclease ABC subunit A [K03701]
- B2G49_07045: excinuclease ABC subunit B [K03702]
- B2G49_10295: excinuclease ABC subunit C [K03703]
- B2G49_08720: transcription-repair coupling factor [K03723; EC 5.6.2.4]
